Pathway: Fatty acid biosynthesis - Chlamydia muridarum Nigg3 CMUT3-5
KEGG pathway cmz00061
Organism: Chlamydia muridarum Nigg3 CMUT3-5 (Prokaryotes > Bacteria > Chlamydiota > Chlamydia)
Projected from a reference pathway through KEGG orthologs, so not all of it need apply to this organism.
Class: Metabolism > Lipid metabolism

## Fatty acid biosynthesis, elongation (module M00083, complete in this genome)
1. Acetyl-[acyl-carrier protein] + Malonyl-[acyl-carrier protein] => Acetoacetyl-[acp]. Acetyl-[acyl-carrier protein] + Malonyl-[acyl-carrier protein] <=> Acetoacetyl-[acp] + CO2 + Acyl-carrier protein (R04355, EC 2.3.1.179). Catalysed by 3-oxoacyl-[acyl-carrier-protein] synthase II: TAC_00805.
2. Acetoacetyl-[acp] <=> (3R)-3-Hydroxybutanoyl-[acyl-carrier protein]. (3R)-3-Hydroxybutanoyl-[acyl-carrier protein] + NADP+ <=> Acetoacetyl-[acp] + NADPH + H+ (R04533, EC 1.1.1.100). Catalysed by 3-oxoacyl-[acyl-carrier protein] reductase: TAC_02690.
3. (3R)-3-Hydroxybutanoyl-[acyl-carrier protein] <=> But-2-enoyl-[acyl-carrier protein]. (3R)-3-Hydroxybutanoyl-[acyl-carrier protein] <=> But-2-enoyl-[acyl-carrier protein] + H2O (R04428, EC 4.2.1.59). Catalysed by 3-hydroxyacyl-[acyl-carrier-protein] dehydratase: TAC_04335.
4. But-2-enoyl-[acyl-carrier protein] <=> Butyryl-[acp]. Butyryl-[acp] + NAD+ <=> But-2-enoyl-[acyl-carrier protein] + NADH + H+ (R04429, EC 1.3.1.9). Catalysed by enoyl-[acyl-carrier protein] reductase I: TAC_01965. Alternatively: Butyryl-[acp] + NADP+ <=> But-2-enoyl-[acyl-carrier protein] + NADPH + H+ (R04430, EC 1.3.1.10). Catalysed by enoyl-[acyl-carrier protein] reductase I: TAC_01965.
5. Butyryl-[acp] + Malonyl-[acyl-carrier protein] => 3-Oxohexanoyl-[acp]. Butyryl-[acp] + Malonyl-[acyl-carrier protein] <=> 3-Oxohexanoyl-[acp] + CO2 + Acyl-carrier protein (R04952, EC 2.3.1.179). Catalysed by 3-oxoacyl-[acyl-carrier-protein] synthase II: TAC_00805.
6. 3-Oxohexanoyl-[acp] <=> (3R)-3-Hydroxyhexanoyl-[acyl-carrier protein]. (3R)-3-Hydroxyhexanoyl-[acyl-carrier protein] + NADP+ <=> 3-Oxohexanoyl-[acp] + NADPH + H+ (R04953, EC 1.1.1.100). Catalysed by 3-oxoacyl-[acyl-carrier protein] reductase: TAC_02690.
7. (3R)-3-Hydroxyhexanoyl-[acyl-carrier protein] <=> trans-Hex-2-enoyl-[acp]. (3R)-3-Hydroxyhexanoyl-[acyl-carrier protein] <=> trans-Hex-2-enoyl-[acp] + H2O (R04954, EC 4.2.1.59). Catalysed by 3-hydroxyacyl-[acyl-carrier-protein] dehydratase: TAC_04335.
8. trans-Hex-2-enoyl-[acp] <=> Hexanoyl-[acp]. Hexanoyl-[acp] + NAD+ <=> trans-Hex-2-enoyl-[acp] + NADH + H+ (R04955, EC 1.3.1.9). Catalysed by enoyl-[acyl-carrier protein] reductase I: TAC_01965. Alternatively: Hexanoyl-[acp] + NADP+ <=> trans-Hex-2-enoyl-[acp] + NADPH + H+ (R04956, EC 1.3.1.10). Catalysed by enoyl-[acyl-carrier protein] reductase I: TAC_01965.
9. Hexanoyl-[acp] + Malonyl-[acyl-carrier protein] => 3-Oxooctanoyl-[acp]. Hexanoyl-[acp] + Malonyl-[acyl-carrier protein] <=> 3-Oxooctanoyl-[acp] + CO2 + Acyl-carrier protein (R04957, EC 2.3.1.179). Catalysed by 3-oxoacyl-[acyl-carrier-protein] synthase II: TAC_00805.
10. 3-Oxooctanoyl-[acp] <=> (3R)-3-Hydroxyoctanoyl-[acyl-carrier protein]. (3R)-3-Hydroxyoctanoyl-[acyl-carrier protein] + NADP+ <=> 3-Oxooctanoyl-[acp] + NADPH + H+ (R04536, EC 1.1.1.100). Catalysed by 3-oxoacyl-[acyl-carrier protein] reductase: TAC_02690.
11. (3R)-3-Hydroxyoctanoyl-[acyl-carrier protein] <=> trans-Oct-2-enoyl-[acp]. (3R)-3-Hydroxyoctanoyl-[acyl-carrier protein] <=> trans-Oct-2-enoyl-[acp] + H2O (R04537, EC 4.2.1.59). Catalysed by 3-hydroxyacyl-[acyl-carrier-protein] dehydratase: TAC_04335.
12. trans-Oct-2-enoyl-[acp] <=> Octanoyl-[acp]. Octanoyl-[acp] + NAD+ <=> trans-Oct-2-enoyl-[acp] + NADH + H+ (R04958, EC 1.3.1.9). Catalysed by enoyl-[acyl-carrier protein] reductase I: TAC_01965. Alternatively: Octanoyl-[acp] + NADP+ <=> trans-Oct-2-enoyl-[acp] + NADPH + H+ (R04959, EC 1.3.1.10). Catalysed by enoyl-[acyl-carrier protein] reductase I: TAC_01965.
13. Octanoyl-[acp] + Malonyl-[acyl-carrier protein] => 3-Oxodecanoyl-[acp]. Octanoyl-[acp] + Malonyl-[acyl-carrier protein] <=> 3-Oxodecanoyl-[acp] + CO2 + Acyl-carrier protein (R04960, EC 2.3.1.179). Catalysed by 3-oxoacyl-[acyl-carrier-protein] synthase II: TAC_00805.
14. 3-Oxodecanoyl-[acp] <=> (3R)-3-Hydroxydecanoyl-[acyl-carrier protein]. (3R)-3-Hydroxydecanoyl-[acyl-carrier protein] + NADP+ <=> 3-Oxodecanoyl-[acp] + NADPH (R04534, EC 1.1.1.100). Catalysed by 3-oxoacyl-[acyl-carrier protein] reductase: TAC_02690.
15. (3R)-3-Hydroxydecanoyl-[acyl-carrier protein] <=> trans-Dec-2-enoyl-[acp]. (3R)-3-Hydroxydecanoyl-[acyl-carrier protein] <=> trans-Dec-2-enoyl-[acp] + H2O (R04535, EC 4.2.1.59). Catalysed by 3-hydroxyacyl-[acyl-carrier-protein] dehydratase: TAC_04335.
16. trans-Dec-2-enoyl-[acp] <=> Decanoyl-[acp]. Decanoyl-[acp] + NAD+ <=> trans-Dec-2-enoyl-[acp] + NADH + H+ (R04961, EC 1.3.1.9). Catalysed by enoyl-[acyl-carrier protein] reductase I: TAC_01965. Alternatively: Decanoyl-[acp] + NADP+ <=> trans-Dec-2-enoyl-[acp] + NADPH + H+ (R04962, EC 1.3.1.10). Catalysed by enoyl-[acyl-carrier protein] reductase I: TAC_01965.
17. Decanoyl-[acp] + Malonyl-[acyl-carrier protein] => 3-Oxododecanoyl-[acp]. Decanoyl-[acp] + Malonyl-[acyl-carrier protein] <=> 3-Oxododecanoyl-[acp] + CO2 + Acyl-carrier protein (R04963, EC 2.3.1.179). Catalysed by 3-oxoacyl-[acyl-carrier-protein] synthase II: TAC_00805.
18. 3-Oxododecanoyl-[acp] <=> (3R)-3-Hydroxydodecanoyl-[acyl-carrier protein]. (3R)-3-Hydroxydodecanoyl-[acyl-carrier protein] + NADP+ <=> 3-Oxododecanoyl-[acp] + NADPH + H+ (R04964, EC 1.1.1.100). Catalysed by 3-oxoacyl-[acyl-carrier protein] reductase: TAC_02690.
19. (3R)-3-Hydroxydodecanoyl-[acyl-carrier protein] <=> trans-Dodec-2-enoyl-[acp]. (3R)-3-Hydroxydodecanoyl-[acyl-carrier protein] <=> trans-Dodec-2-enoyl-[acp] + H2O (R04965, EC 4.2.1.59). Catalysed by 3-hydroxyacyl-[acyl-carrier-protein] dehydratase: TAC_04335.
20. trans-Dodec-2-enoyl-[acp] <=> Dodecanoyl-[acyl-carrier protein]. Dodecanoyl-[acyl-carrier protein] + NAD+ <=> trans-Dodec-2-enoyl-[acp] + NADH + H+ (R04724, EC 1.3.1.9). Catalysed by enoyl-[acyl-carrier protein] reductase I: TAC_01965. Alternatively: Dodecanoyl-[acyl-carrier protein] + NADP+ <=> trans-Dodec-2-enoyl-[acp] + NADPH + H+ (R04725, EC 1.3.1.10). Catalysed by enoyl-[acyl-carrier protein] reductase I: TAC_01965.
21. Dodecanoyl-[acyl-carrier protein] + Malonyl-[acyl-carrier protein] => 3-Oxotetradecanoyl-[acp]. Dodecanoyl-[acyl-carrier protein] + Malonyl-[acyl-carrier protein] <=> 3-Oxotetradecanoyl-[acp] + CO2 + Acyl-carrier protein (R04726, EC 2.3.1.179). Catalysed by 3-oxoacyl-[acyl-carrier-protein] synthase II: TAC_00805.
22. 3-Oxotetradecanoyl-[acp] <=> (3R)-3-Hydroxytetradecanoyl-[acyl-carrier protein]. (3R)-3-Hydroxytetradecanoyl-[acyl-carrier protein] + NADP+ <=> 3-Oxotetradecanoyl-[acp] + NADPH + H+ (R04566, EC 1.1.1.100). Catalysed by 3-oxoacyl-[acyl-carrier protein] reductase: TAC_02690.
23. (3R)-3-Hydroxytetradecanoyl-[acyl-carrier protein] <=> trans-Tetradec-2-enoyl-[acp]. (3R)-3-Hydroxytetradecanoyl-[acyl-carrier protein] <=> trans-Tetradec-2-enoyl-[acp] + H2O (R04568, EC 4.2.1.59). Catalysed by 3-hydroxyacyl-[acyl-carrier-protein] dehydratase: TAC_04335.
24. trans-Tetradec-2-enoyl-[acp] <=> Tetradecanoyl-[acp]. Tetradecanoyl-[acp] + NAD+ <=> trans-Tetradec-2-enoyl-[acp] + NADH + H+ (R04966, EC 1.3.1.9). Catalysed by enoyl-[acyl-carrier protein] reductase I: TAC_01965. Alternatively: Tetradecanoyl-[acp] + NADP+ <=> trans-Tetradec-2-enoyl-[acp] + NADPH + H+ (R04967, EC 1.3.1.10). Catalysed by enoyl-[acyl-carrier protein] reductase I: TAC_01965.
25. Tetradecanoyl-[acp] + Malonyl-[acyl-carrier protein] => 3-Oxohexadecanoyl-[acp]. Tetradecanoyl-[acp] + Malonyl-[acyl-carrier protein] <=> 3-Oxohexadecanoyl-[acp] + CO2 + Acyl-carrier protein (R04968, EC 2.3.1.179). Catalysed by 3-oxoacyl-[acyl-carrier-protein] synthase II: TAC_00805.
26. 3-Oxohexadecanoyl-[acp] <=> (3R)-3-Hydroxypalmitoyl-[acyl-carrier protein]. (3R)-3-Hydroxypalmitoyl-[acyl-carrier protein] + NADP+ <=> 3-Oxohexadecanoyl-[acp] + NADPH + H+ (R04543, EC 1.1.1.100). Catalysed by 3-oxoacyl-[acyl-carrier protein] reductase: TAC_02690.
27. (3R)-3-Hydroxypalmitoyl-[acyl-carrier protein] <=> trans-Hexadec-2-enoyl-[acp]. (3R)-3-Hydroxypalmitoyl-[acyl-carrier protein] <=> trans-Hexadec-2-enoyl-[acp] + H2O (R04544, EC 4.2.1.59). Catalysed by 3-hydroxyacyl-[acyl-carrier-protein] dehydratase: TAC_04335.
28. trans-Hexadec-2-enoyl-[acp] <=> Hexadecanoyl-[acp]. Hexadecanoyl-[acp] + NAD+ <=> trans-Hexadec-2-enoyl-[acp] + NADH + H+ (R04969, EC 1.3.1.9). Catalysed by enoyl-[acyl-carrier protein] reductase I: TAC_01965. Alternatively: Hexadecanoyl-[acp] + NADP+ <=> trans-Hexadec-2-enoyl-[acp] + NADPH + H+ (R04970, EC 1.3.1.10). Catalysed by enoyl-[acyl-carrier protein] reductase I: TAC_01965.

## Fatty acid biosynthesis, initiation (module M00082, complete in this genome)
1. Acetyl-CoA <=> Malonyl-CoA. ATP + Acetyl-CoA + HCO3- <=> ADP + Orthophosphate + Malonyl-CoA (R00742, EC 6.4.1.2). Catalysed by acetyl-CoA carboxylase, biotin carboxylase subunit: TAC_02070; acetyl-CoA carboxylase carboxyl transferase subunit alpha: TAC_02830; acetyl-CoA carboxylase carboxyl transferase subunit beta: TAC_02980; acetyl-CoA carboxylase biotin carboxyl carrier protein: TAC_02065.
2. Malonyl-CoA => Malonyl-[acyl-carrier protein]. Malonyl-CoA + Acyl-carrier protein <=> CoA + Malonyl-[acyl-carrier protein] (R01626, EC 2.3.1.39). Catalysed by [acyl-carrier-protein] S-malonyltransferase: TAC_02695.
3. From the substrate of step 1: Acetyl-CoA => Acetyl-[acyl-carrier protein]. Reaction R01624. No gene is listed for this step.
4. Acetyl-[acyl-carrier protein] + Malonyl-[acyl-carrier protein] => Acetoacetyl-[acp]. Reaction R04355 (TAC_00805), as in step 1 of module M00083.
- Alternative to steps 3-4: Acetyl-CoA + Malonyl-[acyl-carrier protein] => Acetoacetyl-[acp]. Acetyl-CoA + Malonyl-[acyl-carrier protein] <=> Acetoacetyl-[acp] + CoA + CO2 (R10707, EC 2.3.1.180). Catalysed by 3-oxoacyl-[acyl-carrier-protein] synthase III: TAC_02700.

## Further reactions
- Acyl-[acyl-carrier protein] + Malonyl-[acyl-carrier protein] => 3-Oxoacyl-[acyl-carrier protein]. Acyl-[acyl-carrier protein] + Malonyl-[acyl-carrier protein] <=> 3-Oxoacyl-[acyl-carrier protein] + CO2 + Acyl-carrier protein (R02768, EC 2.3.1.179). Catalysed by 3-oxoacyl-[acyl-carrier-protein] synthase II: TAC_00805.
- 3-Oxoacyl-[acyl-carrier protein] <=> (3R)-3-Hydroxyacyl-[acyl-carrier protein]. (3R)-3-Hydroxyacyl-[acyl-carrier protein] + NADP+ <=> 3-Oxoacyl-[acyl-carrier protein] + NADPH + H+ (R02767, EC 1.1.1.100). Catalysed by 3-oxoacyl-[acyl-carrier protein] reductase: TAC_02690.
- (3R)-3-Hydroxyacyl-[acyl-carrier protein] <=> trans-2,3-Dehydroacyl-[acyl-carrier protein]. (3R)-3-Hydroxyacyl-[acyl-carrier protein] <=> trans-2,3-Dehydroacyl-[acyl-carrier protein] + H2O (R10208, EC 4.2.1.59). Catalysed by 3-hydroxyacyl-[acyl-carrier-protein] dehydratase: TAC_04335.
- trans-2,3-Dehydroacyl-[acyl-carrier protein] <=> Acyl-[acyl-carrier protein]. Acyl-[acyl-carrier protein] + NAD+ <=> trans-2,3-Dehydroacyl-[acyl-carrier protein] + NADH + H+ (R01403, EC 1.3.1.9). Catalysed by enoyl-[acyl-carrier protein] reductase I: TAC_01965.
- trans-2,3-Dehydroacyl-[acyl-carrier protein] <=> Acyl-[acyl-carrier protein]. Acyl-[acyl-carrier protein] + NADP+ <=> trans-2,3-Dehydroacyl-[acyl-carrier protein] + NADPH + H+ (R01404, EC 1.3.1.10). Catalysed by enoyl-[acyl-carrier protein] reductase I: TAC_01965.
- Hexadecanoyl-[acp] + Malonyl-[acyl-carrier protein] => 3-Oxostearoyl-[acp]. Hexadecanoyl-[acp] + Malonyl-[acyl-carrier protein] <=> 3-Oxostearoyl-[acp] + Acyl-carrier protein + CO2 (R07762, EC 2.3.1.179). Catalysed by 3-oxoacyl-[acyl-carrier-protein] synthase II: TAC_00805.
- 3-Oxostearoyl-[acp] <=> (3R)-3-Hydroxyoctadecanoyl-[acyl-carrier protein]. 3-Oxostearoyl-[acp] + NADPH + H+ <=> (3R)-3-Hydroxyoctadecanoyl-[acyl-carrier protein] + NADP+ (R07763, EC 1.1.1.100). Catalysed by 3-oxoacyl-[acyl-carrier protein] reductase: TAC_02690.
- (3R)-3-Hydroxyoctadecanoyl-[acyl-carrier protein] <=> (2E)-Octadecenoyl-[acp]. (3R)-3-Hydroxyoctadecanoyl-[acyl-carrier protein] <=> (2E)-Octadecenoyl-[acp] + H2O (R07764, EC 2.3.1.-, 4.2.1.-). Catalysed by 3-hydroxyacyl-[acyl-carrier-protein] dehydratase: TAC_04335.
- (2E)-Octadecenoyl-[acp] <=> Octadecanoyl-[acyl-carrier protein]. (2E)-Octadecenoyl-[acp] + NADH + H+ <=> Octadecanoyl-[acyl-carrier protein] + NAD+ (R07765, EC 1.3.1.9). Catalysed by enoyl-[acyl-carrier protein] reductase I: TAC_01965.

## Modules complete in this genome
- Fatty acid biosynthesis, initiation (M00082)
- Fatty acid biosynthesis, elongation (M00083)
